Glycerophospholipid metabolism in Bacteroides fragilis CL03T00C08
Subsystem of AGORA2 Bacteroides fragilis CL03T00C08, a genome-scale metabolic model of Bacteroides fragilis CL03T00C08, version 2.01. It holds 130 reactions and 48 genes.

reaction | equation | compartment | EC | gene rule | PMID
AAGCPT: CDPcholine:1-alkenyl-2-acylglycerol cholinephosphotransferase | 1-Alkenyl-2-acylglycerol + CDPcholine ⇌ Choline plasmalogen + CMP + H+ | cytosol | - | WP_005787965.1 | -
AGPAT120: 1-tetradecanoyl-sn-glycerol 3-phosphate O-acyltransferase (n-C12:0) | 1-acyl-sn-glycerol 3-phosphate(2-) + Dodecanoyl-ACP (n-C12:0ACP) → acyl carrier protein + 1,2-didodecanoyl-sn-glycerol 3-phosphate | cytosol | 2.3.1.51 | WP_005789007.1 or HMPREF1066_RS04540 or HMPREF1066_RS07705 | -
2MBCOATA: 2-methylbutanoyl-CoA[acyl-carrier-protein] transferase | 2-methylbutanoyl-CoA(4-) + acyl carrier protein ⇌ 2-methylbutanoyl-ACP,2-methylbutyryl-ACP + CoA | cytosol | 2.3.1.180 | HMPREF1066_RS10635 or WP_005787634.1 | -
AIHPDCOATA: 14-methyl-hexa-decanoyl-ACP[acyl-carrier-protein] transferase | 14-methyl-hexa-decanoyl-ACP + CoA ⇌ acyl carrier protein + fa12coa,Anteiso-C17:0 CoA Anteisoheptadecanoyl-CoA | cytosol | 2.3.1.180 | WP_005787634.1 or HMPREF1066_RS10635 | -
AIPDCOATA: 12-methyl-tetra-decanoyl-ACP[acyl-carrier-protein] transferase | 12-methyl-tetra-decanoyl-ACP + CoA ⇌ acyl carrier protein + fa4coa,Anteiso-C15:0 CoA Anteisopentadecanoyl-CoA | cytosol | 2.3.1.180 | WP_005787634.1 or HMPREF1066_RS10635 | -
IBCOATA: 2-methylpropionyl-CoA[acyl-carrier-protein] transferase | acyl carrier protein + isobutyryl-CoA(4-) ⇌ 2-methylpropionyl-ACP,isobutyryl-ACP + CoA | cytosol | 2.3.1.180 | WP_005787634.1 or HMPREF1066_RS10635 | -
IHDCOATA: 14-methyl-pentadecanoyl-ACP[acyl-carrier-protein] transferase | 14-methyl-pentadecanoyl-ACP + CoA ⇌ acyl carrier protein + fa6coa,Iso-C16:0 CoA Isohexadecanoyl-CoA | cytosol | 2.3.1.180 | WP_005787634.1 or HMPREF1066_RS10635 | -
IHPDCOATA: 15-methyl-hexa-decanoyl-ACP[acyl-carrier-protein] transferase | 15-methyl-hexa-decanoyl-ACP + CoA ⇌ acyl carrier protein + fa11coa, Iso-C17:0 CoA Isoheptadecanoyl-CoA | cytosol | 2.3.1.180 | HMPREF1066_RS10635 or WP_005787634.1 | -
IPDCOATA: 13-methyl-tetra-decanoyl-ACP[acyl-carrier-protein] transferase | 13-methyl-tetra-decanoyl-ACP + CoA ⇌ acyl carrier protein + fa3coa,Iso-C15:0 CoA Isopentadecanoyl-CoA | cytosol | 2.3.1.180 | HMPREF1066_RS10635 or WP_005787634.1 | -
ITDCOATA: 12-methyl-tridecanoyl-ACP[acyl-carrier-protein] transferase | 12-methyl-tridecanoyl-ACP + CoA ⇌ acyl carrier protein + fa1coa,Iso-C14:0 CoA Isotetradecanoyl-CoA | cytosol | 2.3.1.180 | HMPREF1066_RS10635 or WP_005787634.1 | -
IVCOATA: 3-methylbutanoyl-CoA[acyl-carrier-protein] transferase | acyl carrier protein + Isovaleryl-CoA ⇌ 3-methylbutanoyl-ACP,isovaleryl-ACP + CoA | cytosol | 2.3.1.180 | HMPREF1066_RS10635 or WP_005787634.1 | -
PMTCOATA: hexadecanoyl-ACP[acyl-carrier-protein] transferase | CoA + Palmitoyl-ACP (n-C16:0ACP) ⇌ acyl carrier protein + Palmitoyl-CoA (n-C16:0CoA) | cytosol | 2.3.1.180 | WP_005787634.1 or HMPREF1066_RS10635 | -
STCOATA: stearyl-ACP[acyl-carrier-protein] transferase | CoA + Octadecanoyl-ACP (n-C18:0ACP) ⇌ acyl carrier protein + Stearoyl-CoA (n-C18:0CoA) | cytosol | 2.3.1.180 | WP_005787634.1 or HMPREF1066_RS10635 | -
TDCOATA: tetradecanoyl-ACP[acyl-carrier-protein] transferase | CoA + Myristoyl-ACP (n-C14:0ACP) ⇌ acyl carrier protein + Tetradecanoyl-CoA (n-C14:0CoA) | cytosol | 2.3.1.180 | WP_005787634.1 or HMPREF1066_RS10635 | -
ACOAAGPAT140: myristoyl-1-acylglycerol-3-phosphate O-acyltransferase | 1-tetradecanoyl-sn-glycerol 3-phosphate + Tetradecanoyl-CoA (n-C14:0CoA) → CoA + 1,2-ditetradecanoyl-sn-glycerol 3-phosphate | cytosol | 2.3.1.51 | WP_005789007.1 or HMPREF1066_RS07705 or HMPREF1066_RS04540 | -
DASYN140: CDP-diacylglycerol synthetase (n-C14:0) | CTP + H+ + 1,2-ditetradecanoyl-sn-glycerol 3-phosphate → CDP-1,2-ditetradecanoylglycerol + Diphosphate | cytosol | 2.7.7.41 | WP_005790388.1 or HMPREF1066_RS04535 or WP_005784858.1 or HMPREF1066_RS17350 | -
PGSA140: Phosphatidylglycerol synthase (n-C14:0) | CDP-1,2-ditetradecanoylglycerol + Glycerol 3-phosphate → CMP + H+ + Phosphatidylglycerophosphate (ditetradecanoyl, n-C14:0) | cytosol | 2.7.8.5 | HMPREF1066_RS04530 or WP_005790391.1 | -
PSSA140: Phosphatidylserine syntase (n-C14:0) | CDP-1,2-ditetradecanoylglycerol + L-serine → CMP + H+ + phosphatidylserine (ditetradecanoyl, n-C14:0) | cytosol | 2.7.8.8 | HMPREF1066_RS17650 or WP_005784737.1 | -
PSD140: Phosphatidylserine decarboxylase (n-C14:0) | H+ + phosphatidylserine (ditetradecanoyl, n-C14:0) → CO2 + phosphatidylethanolamine (ditetradecanoyl, n-C14:0) | cytosol | 4.1.1.65 | HMPREF1066_RS17645 | -
ACOAAGPAT180: stearoyl-1-acylglycerol-3-phosphate O-acyltransferase | 1-octadecanoyl-sn-glycerol 3-phosphate + Stearoyl-CoA (n-C18:0CoA) → CoA + 1,2-dioctadecanoyl-sn-glycerol 3-phosphate | cytosol | 2.3.1.51 | HMPREF1066_RS04540 or HMPREF1066_RS07705 or WP_005789007.1 | -
DASYN180: CDP-diacylglycerol synthetase (n-C18:0) | CTP + H+ + 1,2-dioctadecanoyl-sn-glycerol 3-phosphate → CDP-1,2-dioctadecanoylglycerol + Diphosphate | cytosol | 2.7.7.41 | WP_005784858.1 or HMPREF1066_RS17350 or HMPREF1066_RS04535 or WP_005790388.1 | -
PGSA180: Phosphatidylglycerol synthase (n-C18:0) | CDP-1,2-dioctadecanoylglycerol + Glycerol 3-phosphate → CMP + H+ + Phosphatidylglycerophosphate (dioctadecanoyl, n-C18:0) | cytosol | 2.7.8.5 | HMPREF1066_RS04530 or WP_005790391.1 | -
PGPP180: phosphatidylglycerol phosphate phosphatase (n-C18:0) | H2O + Phosphatidylglycerophosphate (dioctadecanoyl, n-C18:0) → Phosphatidylglycerol (dioctadecanoyl, n-C18:0) + phosphate | cytosol | 3.1.3.27 | - | -
CLPNS180: stearoyl-cardiolipin synthase | 2 Phosphatidylglycerol (dioctadecanoyl, n-C18:0) ⇌ cardiolipin (tetraoctadecanoyl, n-C18:0) + Glycerol | cytosol | 2.7.8.- | HMPREF1066_RS03920 or HMPREF1066_RS17475 | -
CLPNS140: myristoyl-cardiolipin synthase | 2 Phosphatidylglycerol (ditetradecanoyl, n-C14:0) ⇌ cardiolipin (tetratetradecanoyl, n-C14:0) + Glycerol | cytosol | 2.7.8.- | HMPREF1066_RS03920 or HMPREF1066_RS17475 | -
CLPNS160: palmitoyl-cardiolipin synthase | 2 Phosphatidylglycerol (dihexadecanoyl, n-C16:0) ⇌ cardiolipin (tetrahexadecanoyl, n-C16:0) + Glycerol | cytosol | 2.7.8.- | HMPREF1066_RS17475 or HMPREF1066_RS03920 | -
CLPNSAI15: anteisopentadecanoyl-cardiolipin synthase | 2 Phosphatidylglycerol (12-methyl-tetradecanoyl, anteiso-C15) ⇌ cardiolipin (12-methyl-tetradecanoyl, anteiso-C15) + Glycerol | cytosol | 2.7.8.- | HMPREF1066_RS03920 or HMPREF1066_RS17475 | -
CLPNSAI17: anteisoheptadecanoyl-cardiolipin synthase | 2 Phosphatidylglycerol (14-methyl-hexadecanoyl, anteiso-C17) ⇌ cardiolipin (14-methyl-hexadecanoyl, anteiso-C17) + Glycerol | cytosol | 2.7.8.- | HMPREF1066_RS17475 or HMPREF1066_RS03920 | -
CLPNSI14: isotetradecanoyl-cardiolipin synthase | 2 Phosphatidylglycerol (12-methyltridecanoyl, iso-C14) ⇌ cardiolipin (12-methyl-tridecanoyl, iso-C14) + Glycerol | cytosol | 2.7.8.- | HMPREF1066_RS03920 or HMPREF1066_RS17475 | -
CLPNSI15: isopentadecanoyl-cardiolipin synthase | 2 Phosphatidylglycerol (13-methyltetradecanoyl, iso-C15) ⇌ cardiolipin (13-methyl-tetradecanoyl, iso-C15) + Glycerol | cytosol | 2.7.8.- | HMPREF1066_RS03920 or HMPREF1066_RS17475 | -
CLPNSI16: isohexadecanoyl-cardiolipin synthase | 2 Phosphatidylglycerol (14-methylpentadecanoyl, iso-C16) ⇌ cardiolipin (14-methyl-pentadecanoyl, iso-C16) + Glycerol | cytosol | 2.7.8.- | HMPREF1066_RS17475 or HMPREF1066_RS03920 | -
CLPNSI17: isoheptadecanoyl-cardiolipin synthase | 2 Phosphatidylglycerol (15-methyl-hexadecanoyl, iso-C17) ⇌ cardiolipin (15-methyl-hexadecanoyl, iso-C17) + Glycerol | cytosol | 2.7.8.- | HMPREF1066_RS17475 or HMPREF1066_RS03920 | -
PSSA180: Phosphatidylserine syntase (n-C18:0) | CDP-1,2-dioctadecanoylglycerol + L-serine → CMP + H+ + phosphatidylserine (dioctadecanoyl, n-C18:0) | cytosol | 2.7.8.8 | HMPREF1066_RS17650 or WP_005784737.1 | -
PSD180: Phosphatidylserine decarboxylase (n-C18:0) | H+ + phosphatidylserine (dioctadecanoyl, n-C18:0) → CO2 + phosphatidylethanolamine (dioctadecanoyl, n-C18:0) | cytosol | 4.1.1.65 | HMPREF1066_RS17645 | -
ACOAAGPAT160: palmitoyl-1-acylglycerol-3-phosphate O-acyltransferase | 1-hexadecanoyl-sn-glycerol 3-phosphate + Palmitoyl-CoA (n-C16:0CoA) → CoA + 1,2-dihexadecanoyl-sn-glycerol 3-phosphate | cytosol | 2.3.1.51 | WP_005789007.1 or HMPREF1066_RS07705 or HMPREF1066_RS04540 | -
DASYN160: CDP-diacylglycerol synthetase (n-C16:0) | CTP + H+ + 1,2-dihexadecanoyl-sn-glycerol 3-phosphate → CDP-1,2-dihexadecanoylglycerol + Diphosphate | cytosol | 2.7.7.41 | HMPREF1066_RS17350 or WP_005784858.1 or WP_005790388.1 or HMPREF1066_RS04535 | -
PGSA160: Phosphatidylglycerol synthase (n-C16:0) | CDP-1,2-dihexadecanoylglycerol + Glycerol 3-phosphate → CMP + H+ + Phosphatidylglycerophosphate (dihexadecanoyl, n-C16:0) | cytosol | 2.7.8.5 | WP_005790391.1 or HMPREF1066_RS04530 | -
PSSA160: Phosphatidylserine syntase (n-C16:0) | CDP-1,2-dihexadecanoylglycerol + L-serine → CMP + H+ + phosphatidylserine (dihexadecanoyl, n-C16:0) | cytosol | 2.7.8.8 | HMPREF1066_RS17650 or WP_005784737.1 | -
PSD160: Phosphatidylserine decarboxylase (n-C16:0) | H+ + phosphatidylserine (dihexadecanoyl, n-C16:0) → CO2 + phosphatidylethanolamine (dihexadecanoyl, n-C16:0) | cytosol | 4.1.1.65 | HMPREF1066_RS17645 | -
ACOAAGPATI14: isotetradecanoyl-1-acylglycerol-3-phosphate O-acyltransferase | 1-isotetradecanoyl-sn-glycerol 3-phosphate (12-methyl-tridecanoyl, iso-C14) + fa1coa,Iso-C14:0 CoA Isotetradecanoyl-CoA → CoA + H+ + 1,2-diisotetradecanoyl-sn-glycerol 3-phosphate (12-methyl-tridecanoyl, iso-C14) | cytosol | 2.3.1.51 | HMPREF1066_RS07705 or HMPREF1066_RS04540 or WP_005789007.1 | -
DASYNI14: isotetradecanoyl-phosphatidate cytidylyltransferase | CTP + H+ + 1,2-diisotetradecanoyl-sn-glycerol 3-phosphate (12-methyl-tridecanoyl, iso-C14) → CDP-1,2-diisotetradecanoylglycerol (12-methyl-tridecanoyl, iso-C14) + Diphosphate | cytosol | 2.7.7.41 | HMPREF1066_RS17350 or WP_005784858.1 or HMPREF1066_RS04535 or WP_005790388.1 | -
PGSAI14: isotetradecanoyl-CDPdiacylglycerolsn-glycerol-3-phosphate 3-phosphatidyltransferase | CDP-1,2-diisotetradecanoylglycerol (12-methyl-tridecanoyl, iso-C14) + Glycerol 3-phosphate → CMP + H+ + Phosphatidylglycerophosphate (12-methyltridecanoyl, iso-C14) | cytosol | 2.7.8.5 | HMPREF1066_RS04530 or WP_005790391.1 | -
PSSAI14: isotetradecanoyl-CDPdiacylglycerol-serine O-phosphatidyltransferase | CDP-1,2-diisotetradecanoylglycerol (12-methyl-tridecanoyl, iso-C14) + L-serine → CMP + H+ + Phosphatidylserine (12-methyl-tridecanoyl, iso-C14) | cytosol | 2.7.8.8 | HMPREF1066_RS17650 or WP_005784737.1 | -
PSDI14: isotetradecanoyl-phosphatidylserine decarboxylase | H+ + Phosphatidylserine (12-methyl-tridecanoyl, iso-C14) → CO2 + Phosphatidylethanolamine (12-methyl-tridecanoyl, iso-C14) | cytosol | 4.1.1.65 | HMPREF1066_RS17645 | -
ACOAAGPATI15: isopentadecanoyl-1-acylglycerol-3-phosphate O-acyltransferase | 1-isopentadecanoyl-sn-glycerol 3-phosphate (13-methyl-tetradecanoyl, iso-C15) + fa3coa,Iso-C15:0 CoA Isopentadecanoyl-CoA → CoA + H+ + 1,2-diisopentadecanoyl-sn-glycerol 3-phosphate (13-methyl-tetradecanoyl, iso-C15) | cytosol | 2.3.1.51 | HMPREF1066_RS04540 or HMPREF1066_RS07705 or WP_005789007.1 | -
DASYNI15: isopentadecanoyl-phosphatidate cytidylyltransferase | CTP + H+ + 1,2-diisopentadecanoyl-sn-glycerol 3-phosphate (13-methyl-tetradecanoyl, iso-C15) → CDP-1,2-diisopentadecanoylglycerol (13-methyl-tetradecanoyl, iso-C15) + Diphosphate | cytosol | 2.7.7.41 | WP_005784858.1 or HMPREF1066_RS17350 or HMPREF1066_RS04535 or WP_005790388.1 | -
PGSAI15: isopentadecanoyl-CDPdiacylglycerolsn-glycerol-3-phosphate 3-phosphatidyltransferase | CDP-1,2-diisopentadecanoylglycerol (13-methyl-tetradecanoyl, iso-C15) + Glycerol 3-phosphate → CMP + H+ + Phosphatidylglycerophosphate (13-methyltetradecanoyl, iso-C15) | cytosol | 2.7.8.5 | HMPREF1066_RS04530 or WP_005790391.1 | -
PSSAI15: isopentadecanoyl-CDPdiacylglycerol-serine O-phosphatidyltransferase | CDP-1,2-diisopentadecanoylglycerol (13-methyl-tetradecanoyl, iso-C15) + L-serine → CMP + H+ + Phosphatidylserine (13-methyl-tetradecanoyl, iso-C15) | cytosol | 2.7.8.8 | WP_005784737.1 or HMPREF1066_RS17650 | -
PSDI15: isopentadecanoyl-phosphatidylserine decarboxylase | H+ + Phosphatidylserine (13-methyl-tetradecanoyl, iso-C15) → CO2 + Phosphatidylethanolamine (13-methyl-tetradecanoyl, iso-C15) | cytosol | 4.1.1.65 | HMPREF1066_RS17645 | -
ACOAAGPATI17: isoheptadecanoyl-1-acylglycerol-3-phosphate O-acyltransferase | 1-isoheptadecanoyl-sn-glycerol 3-phosphate (15-methyl-hexadecanoyl, iso-C17) + fa11coa, Iso-C17:0 CoA Isoheptadecanoyl-CoA → CoA + 1,2-diisoheptadecanoyl-sn-glycerol 3-phosphate (15-methyl-hexadecanoyl, iso-C17) | cytosol | 2.3.1.51 | WP_005789007.1 or HMPREF1066_RS04540 or HMPREF1066_RS07705 | -
DASYNI17: isoheptadecanoyl-phosphatidate cytidylyltransferase | CTP + H+ + 1,2-diisoheptadecanoyl-sn-glycerol 3-phosphate (15-methyl-hexadecanoyl, iso-C17) → CDP-1,2-diisoheptadecanoylglycerol (15-methyl-hexadecanoyl, iso-C17) + Diphosphate | cytosol | 2.7.7.41 | WP_005784858.1 or HMPREF1066_RS17350 or WP_005790388.1 or HMPREF1066_RS04535 | -
PGSAI17: isoheptadecanoyl-CDPdiacylglycerolsn-glycerol-3-phosphate 3-phosphatidyltransferase | CDP-1,2-diisoheptadecanoylglycerol (15-methyl-hexadecanoyl, iso-C17) + Glycerol 3-phosphate → CMP + H+ + Phosphatidylglycerophosphate (15-methyl-hexadecanoyl, iso-C17) | cytosol | 2.7.8.5 | WP_005790391.1 or HMPREF1066_RS04530 | -
PGPPI17: isoheptadecanoyl-Phosphatidylglycerophosphate phosphohydrolase | H2O + Phosphatidylglycerophosphate (15-methyl-hexadecanoyl, iso-C17) → Phosphatidylglycerol (15-methyl-hexadecanoyl, iso-C17) + phosphate | cytosol | 3.1.3.27 | - | -
PSSAI17: isoheptadecanoyl-CDPdiacylglycerol-serine O-phosphatidyltransferase | CDP-1,2-diisoheptadecanoylglycerol (15-methyl-hexadecanoyl, iso-C17) + L-serine → CMP + H+ + Phosphatidylserine (15-methyl-hexadecanoyl, iso-C17) | cytosol | 2.7.8.8 | WP_005784737.1 or HMPREF1066_RS17650 | -
PSDI17: isoheptadecanoyl-phosphatidylserine decarboxylase | H+ + Phosphatidylserine (15-methyl-hexadecanoyl, iso-C17) → CO2 + Phosphatidylethanolamine (15-methyl-hexadecanoyl, iso-C17) | cytosol | 4.1.1.65 | HMPREF1066_RS17645 | -
G3PATI17: isoheptadecanoyl-glycerol-3-phosphate O-acyltransferase | Glycerol 3-phosphate + fa11coa, Iso-C17:0 CoA Isoheptadecanoyl-CoA → 1-isoheptadecanoyl-sn-glycerol 3-phosphate (15-methyl-hexadecanoyl, iso-C17) + CoA | cytosol | 2.3.1.15 | - | -
ACOAAGPATI16: isohexadecanoyl-1-acylglycerol-3-phosphate O-acyltransferase | 1-isohexadecanoyl-sn-glycerol 3-phosphate (14-methyl-pentadecanoyl, iso-C16) + fa6coa,Iso-C16:0 CoA Isohexadecanoyl-CoA → CoA + H+ + 1,2-diisohexadecanoyl-sn-glycerol 3-phosphate (14-methyl-pentadecanoyl, iso-C16) | cytosol | 2.3.1.51 | WP_005789007.1 or HMPREF1066_RS07705 or HMPREF1066_RS04540 | -
DASYNI16: isohexadecanoyl-phosphatidate cytidylyltransferase | CTP + H+ + 1,2-diisohexadecanoyl-sn-glycerol 3-phosphate (14-methyl-pentadecanoyl, iso-C16) → CDP-1,2-diisohexadecanoylglycerol (14-methyl-pentadecanoyl, iso-C16) + Diphosphate | cytosol | 2.7.7.41 | WP_005790388.1 or HMPREF1066_RS04535 or WP_005784858.1 or HMPREF1066_RS17350 | -
PGSAI16: isohexadecanoyl-CDPdiacylglycerolsn-glycerol-3-phosphate 3-phosphatidyltransferase | CDP-1,2-diisohexadecanoylglycerol (14-methyl-pentadecanoyl, iso-C16) + Glycerol 3-phosphate → CMP + H+ + Phosphatidylglycerophosphate (14-methylpentadecanoyl, iso-C16) | cytosol | 2.7.8.5 | HMPREF1066_RS04530 or WP_005790391.1 | -
PSSAI16: isohexadecanoyl-CDPdiacylglycerol-serine O-phosphatidyltransferase | CDP-1,2-diisohexadecanoylglycerol (14-methyl-pentadecanoyl, iso-C16) + L-serine → CMP + H+ + Phosphatidylserine (14-methyl-pentadecanoyl, iso-C16) | cytosol | 2.7.8.8 | HMPREF1066_RS17650 or WP_005784737.1 | -
PSDI16: isohexadecanoyl-phosphatidylserine decarboxylase | H+ + Phosphatidylserine (14-methyl-pentadecanoyl, iso-C16) → CO2 + Phosphatidylethanolamine (14-methyl-pentadecanoyl, iso-C16) | cytosol | 4.1.1.65 | HMPREF1066_RS17645 | -
ACOAAGPATAI15: anteisopentadecanoyl-1-acylglycerol-3-phosphate O-acyltransferase | 1-anteisopentadecanoyl-sn-glycerol 3-phosphate (12-methyl-tetradecanoyl, anteiso-C15) + fa4coa,Anteiso-C15:0 CoA Anteisopentadecanoyl-CoA → CoA + H+ + 1,2-dianteisopentadecanoyl-sn-glycerol 3-phosphate (12-methyl-tetradecanoyl, anteiso-C15) | cytosol | 2.3.1.51 | WP_005789007.1 or HMPREF1066_RS07705 or HMPREF1066_RS04540 | -
DASYNAI15: anteisopentadecanoyl-phosphatidate cytidylyltransferase | CTP + H+ + 1,2-dianteisopentadecanoyl-sn-glycerol 3-phosphate (12-methyl-tetradecanoyl, anteiso-C15) → CDP-1,2-dianteisopentadecanoylglycerol (12-methyl-tetradecanoyl, anteiso-C15) + Diphosphate | cytosol | 2.7.7.41 | HMPREF1066_RS04535 or WP_005790388.1 or WP_005784858.1 or HMPREF1066_RS17350 | -
PGSAAI15: anteisopentadecanoyl-CDPdiacylglycerolsn-glycerol-3-phosphate 3-phosphatidyltransferase | CDP-1,2-dianteisopentadecanoylglycerol (12-methyl-tetradecanoyl, anteiso-C15) + Glycerol 3-phosphate → CMP + H+ + Phosphatidylglycerophosphate (12-methyl-tetradecanoyl, anteiso-C15) | cytosol | 2.7.8.5 | HMPREF1066_RS04530 or WP_005790391.1 | -
PSSAAI15: anteisopentadecanoyl-CDPdiacylglycerol-serine O-phosphatidyltransferase | CDP-1,2-dianteisopentadecanoylglycerol (12-methyl-tetradecanoyl, anteiso-C15) + L-serine → CMP + H+ + Phosphatidylserine (12-methyl-tetradecanoyl, anteiso-C15) | cytosol | 2.7.8.8 | HMPREF1066_RS17650 or WP_005784737.1 | -
PSDAI15: anteisopentadecanoyl-phosphatidylserine decarboxylase | H+ + Phosphatidylserine (12-methyl-tetradecanoyl, anteiso-C15) → CO2 + Phosphatidylethanolamine (12-methyl-tetradecanoyl, anteiso-C15) | cytosol | 4.1.1.65 | HMPREF1066_RS17645 | -
ACOAAGPATAI17: anteisoheptadecanoyl-1-acylglycerol-3-phosphate O-acyltransferase | 1-anteisoheptadecanoyl-sn-glycerol 3-phosphate (14-methyl-hexadecanoyl, anteiso-C17) + fa12coa,Anteiso-C17:0 CoA Anteisoheptadecanoyl-CoA → CoA + 1,2-dianteisoheptadecanoyl-sn-glycerol 3-phosphate (14-methyl-hexadecanoyl, anteiso-C17) | cytosol | 2.3.1.51 | WP_005789007.1 or HMPREF1066_RS04540 or HMPREF1066_RS07705 | -
DASYNAI17: anteisoheptadecanoyl-phosphatidate cytidylyltransferase | CTP + H+ + 1,2-dianteisoheptadecanoyl-sn-glycerol 3-phosphate (14-methyl-hexadecanoyl, anteiso-C17) → CDP-1,2-dianteisoheptadecanoylglycerol (14-methyl-hexadecanoyl, anteiso-C17) + Diphosphate | cytosol | 2.7.7.41 | WP_005784858.1 or HMPREF1066_RS17350 or HMPREF1066_RS04535 or WP_005790388.1 | -
PGSAAI17: anteisoheptadecanoyl-CDPdiacylglycerolsn-glycerol-3-phosphate 3-phosphatidyltransferase | CDP-1,2-dianteisoheptadecanoylglycerol (14-methyl-hexadecanoyl, anteiso-C17) + Glycerol 3-phosphate → CMP + H+ + Phosphatidylglycerophosphate (14-methyl-hexadecanoyl, anteiso-C17) | cytosol | 2.7.8.5 | HMPREF1066_RS04530 or WP_005790391.1 | -
PGPPAI17: anteisoheptadecanoyl-Phosphatidylglycerophosphate phosphohydrolase | H2O + Phosphatidylglycerophosphate (14-methyl-hexadecanoyl, anteiso-C17) → Phosphatidylglycerol (14-methyl-hexadecanoyl, anteiso-C17) + phosphate | cytosol | 3.1.3.27 | - | -
PSSAAI17: anteisoheptadecanoyl-CDPdiacylglycerol-serine O-phosphatidyltransferase | CDP-1,2-dianteisoheptadecanoylglycerol (14-methyl-hexadecanoyl, anteiso-C17) + L-serine → CMP + H+ + Phosphatidylserine (14-methyl-hexadecanoyl, anteiso-C17) | cytosol | 2.7.8.8 | HMPREF1066_RS17650 or WP_005784737.1 | -
PSDAI17: anteisoheptadecanoyl-phosphatidylserine decarboxylase | H+ + Phosphatidylserine (14-methyl-hexadecanoyl, anteiso-C17) → CO2 + Phosphatidylethanolamine (14-methyl-hexadecanoyl, anteiso-C17) | cytosol | 4.1.1.65 | HMPREF1066_RS17645 | -
G3PATAI17: anteisoheptadecanoyl-glycerol-3-phosphate O-acyltransferase | fa12coa,Anteiso-C17:0 CoA Anteisoheptadecanoyl-CoA + Glycerol 3-phosphate → 1-anteisoheptadecanoyl-sn-glycerol 3-phosphate (14-methyl-hexadecanoyl, anteiso-C17) + CoA | cytosol | 2.3.1.15 | - | -
DASYN120: CDP-diacylglycerol synthetase (n-C12:0) | CTP + H+ + 1,2-didodecanoyl-sn-glycerol 3-phosphate → CDP-1,2-didodecanoylglycerol + Diphosphate | cytosol | 2.7.7.41 | WP_005790388.1 or HMPREF1066_RS04535 or HMPREF1066_RS17350 or WP_005784858.1 | -
PGSA120: Phosphatidylglycerol synthase (n-C12:0) | CDP-1,2-didodecanoylglycerol + Glycerol 3-phosphate → CMP + H+ + Phosphatidylglycerophosphate (didodecanoyl, n-C12:0) | cytosol | 2.7.8.5 | HMPREF1066_RS04530 or WP_005790391.1 | -
PSSA120: Phosphatidylserine syntase (n-C12:0) | CDP-1,2-didodecanoylglycerol + L-serine → CMP + H+ + phosphatidylserine (didodecanoyl, n-C12:0) | cytosol | 2.7.8.8 | WP_005784737.1 or HMPREF1066_RS17650 | -
PSD120: Phosphatidylserine decarboxylase (n-C12:0) | H+ + phosphatidylserine (didodecanoyl, n-C12:0) → CO2 + phosphatidylethanolamine (didodecanoyl, n-C12:0) | cytosol | 4.1.1.65 | HMPREF1066_RS17645 | -
AGPAT140: 1-tetradecanoyl-sn-glycerol 3-phosphate O-acyltransferase (n-C14:0) | 1-tetradecanoyl-sn-glycerol 3-phosphate + Myristoyl-ACP (n-C14:0ACP) → acyl carrier protein + 1,2-ditetradecanoyl-sn-glycerol 3-phosphate | cytosol | 2.3.1.51 | HMPREF1066_RS04540 or HMPREF1066_RS07705 or WP_005789007.1 | -
AGPAT141: 1-tetradec-7-enoyl-sn-glycerol 3-phosphate O-acyltransferase (n-C14:1) | 1-tetradec-7-enoyl-sn-glycerol 3-phosphate + cis-tetradec-7-enoyl-[acyl-carrier protein] (n-C14:1) → acyl carrier protein + 1,2-ditetradec-7-enoyl-sn-glycerol 3-phosphate | cytosol | 2.3.1.51 | HMPREF1066_RS04540 or HMPREF1066_RS07705 or WP_005789007.1 | -
DASYN141: CDP-diacylglycerol synthetase (n-C14:1) | CTP + H+ + 1,2-ditetradec-7-enoyl-sn-glycerol 3-phosphate → CDP-1,2-ditetradec-7-enoylglycerol + Diphosphate | cytosol | 2.7.7.41 | HMPREF1066_RS17350 or WP_005784858.1 or HMPREF1066_RS04535 or WP_005790388.1 | -
PGSA141: Phosphatidylglycerol synthase (n-C14:1) | CDP-1,2-ditetradec-7-enoylglycerol + Glycerol 3-phosphate → CMP + H+ + Phosphatidylglycerophosphate (ditetradec-7-enoyl, n-C14:1) | cytosol | 2.7.8.5 | WP_005790391.1 or HMPREF1066_RS04530 | -
PSSA141: Phosphatidylserine syntase (n-C14:1) | CDP-1,2-ditetradec-7-enoylglycerol + L-serine → CMP + H+ + phosphatidylserine (ditetradec-7-enoyl, n-C14:1) | cytosol | 2.7.8.8 | WP_005784737.1 or HMPREF1066_RS17650 | -
PSD141: Phosphatidylserine decarboxylase (n-C14:1) | H+ + phosphatidylserine (ditetradec-7-enoyl, n-C14:1) → CO2 + phosphatidylethanolamine (ditetradec-7-enoyl, n-C14:1) | cytosol | 4.1.1.65 | HMPREF1066_RS17645 | -
AGPAT160: 1-hexadecanoyl-sn-glycerol 3-phosphate O-acyltransferase (n-C16:0) | 1-hexadecanoyl-sn-glycerol 3-phosphate + Palmitoyl-ACP (n-C16:0ACP) → acyl carrier protein + 1,2-dihexadecanoyl-sn-glycerol 3-phosphate | cytosol | 2.3.1.51 | HMPREF1066_RS07705 or HMPREF1066_RS04540 or WP_005789007.1 | -
AGPAT161: 1-hexadec-7-enoyl-sn-glycerol 3-phosphate O-acyltransferase (n-C16:1) | 1-hexadec-9-enoyl-sn-glycerol 3-phosphate + cis-hexadec-9-enoyl-[acyl-carrier protein] (n-C16:1) → acyl carrier protein + 1,2-dihexadec-9-enoyl-sn-glycerol 3-phosphate | cytosol | 2.3.1.51 | HMPREF1066_RS07705 or HMPREF1066_RS04540 or WP_005789007.1 | -
DASYN161: CDP-diacylglycerol synthetase (n-C16:1) | CTP + H+ + 1,2-dihexadec-9-enoyl-sn-glycerol 3-phosphate → CDP-1,2-dihexadec-9-enoylglycerol + Diphosphate | cytosol | 2.7.7.41 | HMPREF1066_RS17350 or WP_005784858.1 or WP_005790388.1 or HMPREF1066_RS04535 | -
PGSA161: Phosphatidylglycerol synthase (n-C16:1) | CDP-1,2-dihexadec-9-enoylglycerol + Glycerol 3-phosphate → CMP + H+ + Phosphatidylglycerophosphate (dihexadec-9-enoyl, n-C16:1) | cytosol | 2.7.8.5 | WP_005790391.1 or HMPREF1066_RS04530 | -
PSSA161: Phosphatidylserine syntase (n-C16:1) | CDP-1,2-dihexadec-9-enoylglycerol + L-serine → CMP + H+ + phosphatidylserine (dihexadec-9-enoyl, n-C16:1) | cytosol | 2.7.8.8 | HMPREF1066_RS17650 or WP_005784737.1 | -
PSD161: Phosphatidylserine decarboxylase (n-C16:1) | H+ + phosphatidylserine (dihexadec-9-enoyl, n-C16:1) → CO2 + phosphatidylethanolamine (dihexadec-9enoyl, n-C16:1) | cytosol | 4.1.1.65 | HMPREF1066_RS17645 | -
AGPAT180: 1-octadecanoyl-sn-glycerol 3-phosphate O-acyltransferase (n-C18:0) | 1-octadecanoyl-sn-glycerol 3-phosphate + Octadecanoyl-ACP (n-C18:0ACP) → acyl carrier protein + 1,2-dioctadecanoyl-sn-glycerol 3-phosphate | cytosol | 2.3.1.51 | WP_005789007.1 or HMPREF1066_RS07705 or HMPREF1066_RS04540 | -
AGPAT181: 1-octadec-7-enoyl-sn-glycerol 3-phosphate O-acyltransferase (n-C18:1) | 1-octadec-11-enoyl-sn-glycerol 3-phosphate + cis-octadec-11-enoyl-[acyl-carrier protein] (n-C18:1) → acyl carrier protein + 1,2-dioctadec-11-enoyl-sn-glycerol 3-phosphate | cytosol | 2.3.1.51 | WP_005789007.1 or HMPREF1066_RS07705 or HMPREF1066_RS04540 | -
DASYN181: CDP-diacylglycerol synthetase (n-C18:1) | CTP + H+ + 1,2-dioctadec-11-enoyl-sn-glycerol 3-phosphate → CDP-1,2-dioctadec-11-enoylglycerol + Diphosphate | cytosol | 2.7.7.41 | WP_005784858.1 or HMPREF1066_RS17350 or HMPREF1066_RS04535 or WP_005790388.1 | -
PGSA181: Phosphatidylglycerol synthase (n-C18:1) | CDP-1,2-dioctadec-11-enoylglycerol + Glycerol 3-phosphate → CMP + H+ + Phosphatidylglycerophosphate (dioctadec-11-enoyl, n-C18:1) | cytosol | 2.7.8.5 | WP_005790391.1 or HMPREF1066_RS04530 | -
PSSA181: Phosphatidylserine syntase (n-C18:1) | CDP-1,2-dioctadec-11-enoylglycerol + L-serine → CMP + H+ + phosphatidylserine (dioctadec-11-enoyl, n-C18:1) | cytosol | 2.7.8.8 | HMPREF1066_RS17650 or WP_005784737.1 | -
PSD181: Phosphatidylserine decarboxylase (n-C18:1) | H+ + phosphatidylserine (dioctadec-11-enoyl, n-C18:1) → CO2 + phosphatidylethanolamine (dioctadec-11-enoyl, n-C18:1) | cytosol | 4.1.1.65 | HMPREF1066_RS17645 | -
CHCOAL: 6-carboxyhexanoate-CoA ligase | ATP + CoA + Pimelate → AMP + Pimeloyl-CoA + Diphosphate | cytosol | 6.2.1.14 | - | -
DAGK120: diacylglycerol kinase (n-C12:0) | 1,2-Diacyl-sn-glycerol (didodecanoyl, n-C12:0) + ATP → ADP + H+ + 1,2-didodecanoyl-sn-glycerol 3-phosphate | cytosol | 2.7.1.107 | HMPREF1066_RS11035 or WP_005790642.1 or WP_005787466.1 | -
DAGK140: diacylglycerol kinase (n-C14:0) | 1,2-Diacyl-sn-glycerol (ditetradecanoyl, n-C14:0) + ATP → ADP + H+ + 1,2-ditetradecanoyl-sn-glycerol 3-phosphate | cytosol | 2.7.1.107 | WP_005790642.1 or HMPREF1066_RS11035 or WP_005787466.1 | -
DAGK141: diacylglycerol kinase (n-C14:1) | 1,2-Diacyl-sn-glycerol (ditetradec-7-enoyl, n-C14:1) + ATP → ADP + H+ + 1,2-ditetradec-7-enoyl-sn-glycerol 3-phosphate | cytosol | 2.7.1.107 | WP_005790642.1 or HMPREF1066_RS11035 or WP_005787466.1 | -
DAGK160: diacylglycerol kinase (n-C16:0) | 1,2-Diacyl-sn-glycerol (dihexadecanoyl, n-C16:0) + ATP → ADP + H+ + 1,2-dihexadecanoyl-sn-glycerol 3-phosphate | cytosol | 2.7.1.107 | WP_005787466.1 or HMPREF1066_RS11035 or WP_005790642.1 | -
DAGK161: diacylglycerol kinase (n-C16:1) | 1,2-Diacyl-sn-glycerol (dihexadec-9-enoyl, n-C16:1) + ATP → ADP + H+ + 1,2-dihexadec-9-enoyl-sn-glycerol 3-phosphate | cytosol | 2.7.1.107 | WP_005790642.1 or HMPREF1066_RS11035 or WP_005787466.1 | -
DAGK180: diacylglycerol kinase (n-C18:0) | 1,2-Diacyl-sn-glycerol (dioctadecanoyl, n-C18:0) + ATP → ADP + H+ + 1,2-dioctadecanoyl-sn-glycerol 3-phosphate | cytosol | 2.7.1.107 | WP_005787466.1 or HMPREF1066_RS11035 or WP_005790642.1 | -
DAGK181: diacylglycerol kinase (n-C18:1) | 1,2-Diacyl-sn-glycerol (dioctadec-11-enoyl, n-C18:1) + ATP → ADP + H+ + 1,2-dioctadec-11-enoyl-sn-glycerol 3-phosphate | cytosol | 2.7.1.107 | WP_005790642.1 or HMPREF1066_RS11035 or WP_005787466.1 | -
EPCTX: Ethanolamine-Phosphate Cytidylyltransferase | (2-Aminoethyl)phosphonate + CTP + H+ → CMP-2-aminoethylphosphonate + Diphosphate | cytosol | 2.7.7.14 | HMPREF1066_RS04030 | -
GLYCPCHOLAH: 2-Acyl-sn-glycero-3-phosphocholine acylhydrolase | 2-Acyl-Sn-Glycero-3-Phosphocholine + H2O → R total + sn-Glycero-3-phosphocholine + H+ | cytosol | - | WP_005786663.1 or WP_005786661.1 | -
LPCAH: 2-Lysophosphatidylcholine acylhydrolase | 2 H2O + Phosphatidylcholine ⇌ R total 2 position + R total + sn-Glycero-3-phosphocholine + 2 H+ | cytosol | - | WP_005786663.1 or WP_005786661.1 | -
LPEAAH: L-2-Lysophosphatidylethanolamine aldehydohydrolase | 2-Acyl-sn-glycero-3-phosphoethanolamine + H2O ⇌ R total + sn-Glycero-3-phosphoethanolamine | cytosol | - | WP_005786663.1 or WP_005786661.1 | -
GPDDA2: Glycerophosphodiester phosphodiesterase (Glycerophosphoethanolamine) | sn-Glycero-3-phosphoethanolamine + H2O → Ethanolamine + Glycerol 3-phosphate + H+ | cytosol | 3.1.4.46 | WP_005791973.1_A or WP_005791973.1_B or WP_005788251.1 or HMPREF1066_RS00270 or HMPREF1066_RS00330 or HMPREF1066_RS09225 | -
G3PCT: glycerol-3-phosphate cytidylyltransferase | CTP + Glycerol 3-phosphate + H+ → CDPglycerol + Diphosphate | cytosol | 2.7.7.39 | WP_005785502.1 or HMPREF1066_RS15845 | -
G3PD1: Glycerol-3-Phosphate Dehydrogenase (NAD) | Glycerol 3-phosphate + NAD+ ⇌ Dihydroxyacetone phosphate + H+ + NADH | cytosol | 1.1.1.94 | HMPREF1066_RS03265 or HMPREF1066_RS03265 | -
ALKP: Alkaline Phosphatase | Dihydroxyacetone phosphate + H2O → glycerone + phosphate | cytosol | 3.1.3.1 | WP_005784328.1 or HMPREF1066_RS15990 or HMPREF1066_RS18905 or WP_005785445.1 | -
GPOAT: Acyl-CoA:glycerone-phosphate O-acyltransferase | Acyl coenzyme A + Dihydroxyacetone phosphate ⇌ 1-acylglycerone 3-phosphate(2-) + CoA + H+ | cytosol | - | WP_005784524.1 or HMPREF1066_RS18400 | -
G3PD2: glycerol-3-phosphate dehydrogenase (NADP) | Glycerol 3-phosphate + NADP+ → Dihydroxyacetone phosphate + H+ + NADPH | cytosol | 1.1.1.94 | HMPREF1066_RS03265 or HMPREF1066_RS03265 | -
G3PD5: glycerol-3-phosphate dehydrogenase (ubiquinone-8) | Glycerol 3-phosphate + Ubiquinone-8 → Dihydroxyacetone phosphate + Ubiquinol-8 | cytosol | 1.1.99.5 | WP_005781396.1 | -
G3PD8i: glycerol 3 phosphate dehydrogenase FAD irreversible | FAD + Glycerol 3-phosphate → Dihydroxyacetone phosphate + FADH2 | cytosol | - | WP_005781396.1 | -
GPDDA1: Glycerophosphodiester Phosphodiesterase (Glycerophosphocholine) | sn-Glycero-3-phosphocholine + H2O → Choline + Glycerol 3-phosphate + H+ | cytosol | 3.1.4.2, 3.1.4.46 | HMPREF1066_RS00330 or HMPREF1066_RS09225 or WP_005791973.1_B or WP_005791973.1_A or WP_005788251.1 or HMPREF1066_RS00270 | -
CHOLDH: Choline dehydrogenase (NADP) | Choline + NADP+ ⇌ betaine aldehyde + H+ + NADPH | cytosol | - | WP_005788268.1 | -
GPDDA4: Glycerophosphodiester phosphodiesterase (Glycerophosphoglycerol) | Glycerophosphoglycerol + H2O → Glycerol 3-phosphate + Glycerol + H+ | cytosol | 3.1.4.46 | HMPREF1066_RS00270 or WP_005791973.1_B or WP_005791973.1_A or WP_005788251.1 or HMPREF1066_RS09225 or HMPREF1066_RS00330 | -
HMR_0634: Phosphatidylcholine:Sterol O-Acyltransferase | cholesterol + Phosphatidylcholine → lysophosphatidylcholine + cholesterol ester | cytosol | 2.3.1.43 | WP_005786427.1 or WP_005787114.1 or HMPREF1066_RS13515 | -
LPASE: Lysophospholipase | H2O + lysophosphatidylcholine → R total + sn-Glycero-3-phosphocholine + H+ | cytosol | - | WP_005786663.1 or WP_005786661.1 | -
LPCHOL23AM: Lysolecithin 2,3-acylmutase | 2-Acyl-Sn-Glycero-3-Phosphocholine ⇌ lysophosphatidylcholine | cytosol | - | HMPREF1066_RS02955 | -
IAHDGK: anteisoheptadecanoyl-Diacylglycerol kinase | 1,2-Dianteisoheptadecanoyl-sn-glycerol + ATP → ADP + H+ + 1,2-dianteisoheptadecanoyl-sn-glycerol 3-phosphate (14-methyl-hexadecanoyl, anteiso-C17) | cytosol | 2.7.1.107 | WP_005787466.1 or WP_005790642.1 or HMPREF1066_RS11035 | -
IAPDGK: anteisopentadecanoyl-Diacylglycerol kinase | 1,2-Dianteisopentadecanoyl-sn-glycerol + ATP → ADP + H+ + 1,2-dianteisopentadecanoyl-sn-glycerol 3-phosphate (12-methyl-tetradecanoyl, anteiso-C15) | cytosol | 2.7.1.107 | WP_005787466.1 or WP_005790642.1 or HMPREF1066_RS11035 | -
IHDGK: isoheptadecanoyl-Diacylglycerol kinase | 1,2-Diisoheptadecanoyl-sn-glycerol + ATP → ADP + H+ + 1,2-diisoheptadecanoyl-sn-glycerol 3-phosphate (15-methyl-hexadecanoyl, iso-C17) | cytosol | 2.7.1.107 | WP_005790642.1 or HMPREF1066_RS11035 or WP_005787466.1 | -
IHXDGK: isohexadecanoyl-Diacylglycerol kinase | 1,2-Diisohexadecanoyl-sn-glycerol + ATP → ADP + H+ + 1,2-diisohexadecanoyl-sn-glycerol 3-phosphate (14-methyl-pentadecanoyl, iso-C16) | cytosol | 2.7.1.107 | WP_005790642.1 or HMPREF1066_RS11035 or WP_005787466.1 | -
IPDGK: isopentadecanoyl-Diacylglycerol kinase | 1,2-Diisopentadecanoyl-sn-glycerol + ATP → ADP + H+ + 1,2-diisopentadecanoyl-sn-glycerol 3-phosphate (13-methyl-tetradecanoyl, iso-C15) | cytosol | 2.7.1.107 | WP_005787466.1 or HMPREF1066_RS11035 or WP_005790642.1 | -
ITDGK: isotetradecanoyl-Diacylglycerol kinase | 1,2-Diisotetradecanoyl-sn-glycerol + ATP → ADP + H+ + 1,2-diisotetradecanoyl-sn-glycerol 3-phosphate (12-methyl-tridecanoyl, iso-C14) | cytosol | 2.7.1.107 | WP_005787466.1 or HMPREF1066_RS11035 or WP_005790642.1 | -
MEAPCT: CTP:N-methylethanolamine-phosphate cytidylyltransferase | N-methylethanolaminium phosphate(1-) + CTP + H+ ⇌ CDP-N-methylethanolamine + Diphosphate | cytosol | - | HMPREF1066_RS02605 or WP_005791123.1 | -
PETHCT: Phosphoethanolamine Cytidyltransferase | CTP + O-phosphonatoethanaminium(1-) + H+ → CDP-ethanolamine(1-) + Diphosphate | cytosol | 2.7.7.14 | HMPREF1066_RS04030 | -
AGLPET: Alkyl Acylglycerol Phosphoethanolamine Transferase | 1-alkyl 2-acylglycerol + CDP-ethanolamine(1-) + H+ → 1-alkyl 2-acylglycerol 3-phosphoethanolamine + CMP + H2O | cytosol | - | HMPREF1066_RS19635 or WP_005784008.1 | -

Genes: HMPREF1066_RS10635, WP_005787634.1, WP_005787965.1, WP_005789007.1, HMPREF1066_RS07705, HMPREF1066_RS04540, HMPREF1066_RS19635, WP_005784008.1, WP_005784328.1, HMPREF1066_RS15990, HMPREF1066_RS18905, WP_005785445.1, WP_005788268.1, HMPREF1066_RS03920, HMPREF1066_RS17475, HMPREF1066_RS11035, WP_005790642.1, WP_005787466.1, WP_005790388.1, HMPREF1066_RS04535, HMPREF1066_RS17350, WP_005784858.1, HMPREF1066_RS04030, WP_005785502.1, HMPREF1066_RS15845, HMPREF1066_RS03265, WP_005781396.1, WP_005786663.1, WP_005786661.1, HMPREF1066_RS00330, HMPREF1066_RS09225, WP_005791973.1_B, WP_005791973.1_A, WP_005788251.1, HMPREF1066_RS00270, WP_005784524.1, HMPREF1066_RS18400, WP_005786427.1, WP_005787114.1, HMPREF1066_RS13515, HMPREF1066_RS02955, HMPREF1066_RS02605, WP_005791123.1, HMPREF1066_RS04530, WP_005790391.1, HMPREF1066_RS17645, WP_005784737.1, HMPREF1066_RS17650